Aminobenzoate degradation in Helicobacter cinaedi CCUG 18818 = ATCC BAA-847
Subsystem of 1206745.3 (emmamglass/PATHGENN), a genome-scale metabolic model of Helicobacter cinaedi CCUG 18818 = ATCC BAA-847. It holds 4 reactions and 5 genes.
The model file names no subsystems; reactions are grouped by the subsystem or pathway that their identifiers have in BiGG, VMH, KEGG or MetaCyc, so a group may be only a fragment of its pathway.
The model names genes by KEGG entries, such as hcb:HCBAA847_0947. These are probably homologs, not this organism's own genes.

- 4-Hydroxybenzoate + H+ -> Phenol + CO2 in the cytosol. 4-Hydroxybenzoate Carboxy-Lyase (Phenol-Forming) (EC 4.1.1.61), encoded by hcb:HCBAA847_0947.
- Benzoyl phosphate + H2O -> Benzoate + Phosphate + H+ in the cytosol. Benzoyl phosphate phosphohydrolase (EC 3.6.1.7), encoded by psub:Pelsub_P2028 or hcp:HCN_1267.
- o-Nitrobenzoate + 2 NADPH + 2 H+ <-> o-Hydroxylaminobenzoate + H2O + 2 NADP in the cytosol. rxn07541 (EC 1.7.1.-), encoded by ag:BAF56676.
- Benzamide + H2O -> NH3 + Benzoate in the cytosol. Acylamide aminohydrolase (EC 3.5.1.4), encoded by lagg:B0E33_10030.